One subsystem of AGORA2 Escherichia coli DEC1E, a genome-scale metabolic model of Escherichia coli DEC1E, version 2.01: 8 reactions and 12 genes.

reaction | equation | compartment | EC | gene rule | PMID
2-Dehydro-3-deoxy-L-arabinonate hydro-lyase | 2-Dehydro-3-deoxy-L-pentonate -> 2,5-Dioxopentanoate + H2O | cytosol | 4.2.1.43 | BF02_RS12880 or WP_000048190.1 or BF02_RS12940 or WP_024168705.1 | -
L-ascorbate 6-phosphate lactonase | L-ascorbate-6-phosphate + H2O -> 3-keto-L-gulonate-6-phosphate + H+ | cytosol | 3.1.1.- | BF02_RS00890 | -
galactarate dehydratase | D-Galactarate -> 5-Dehydro-4-deoxy-D-glucarate + H2O | cytosol | 4.2.1.42 | BF02_RS06630 or (WP_001226620.1 or BF02_RS03345) | -
5-dehydro-4-deoxyglucarate aldolase | 5-Dehydro-4-deoxy-D-glucarate -> 2-Hydroxy-3-oxopropanoate + Pyruvate | cytosol | 4.1.2.20 | BF02_RS06640 | -
2-dehydro-3-deoxyglucarate aldolase (EC 4.1.2.20) | 2-Hydroxy-3-oxopropanoate + Pyruvate <-> 2-Dehydro-3-deoxy-D-glucarate | cytosol | 4.1.2.20 | BF02_RS06640 | -
glucarate dehydratase | D-glucarate(2-) -> 5-Dehydro-4-deoxy-D-glucarate + H2O | cytosol | 4.2.1.40 | WP_000098244.1 or BF02_RS08520 | -
D-glucarate hydro-lyase | D-glucarate(2-) -> 2-Dehydro-3-deoxy-D-glucarate + H2O | cytosol | 4.2.1.40 | BF02_RS08520 or WP_000098244.1 | -
L-Gulono-1,4-lactone lactonohydrolase | L-gulono-1,4-lactone + H2O <-> L-gulonate + H+ | cytosol | - | WP_000635534.1 | -

Genes: BF02_RS12880, WP_000048190.1, BF02_RS12940, WP_024168705.1, BF02_RS06640, BF02_RS00890, BF02_RS06630, WP_001226620.1, BF02_RS03345, WP_000098244.1, BF02_RS08520, WP_000635534.1

Subsystem: Ascorbate and aldarate metabolism